AUG15_reduced_model_CF_WT_P4_Bio141 (LewisLabUCSD/iCHO3K): BLOOD GROUP SYNTHESIS
Organism: an organism or community that the file does not name
6 reactions and 13 genes.

1. UDP-GlcNAc:betaGal beta-1,3-N-acetylglucosaminyltransferase 5
   udp-n-acetyl-d-glucosamine + galactosyl glucosyl ceramide → proton + udp c9h11n2o12p2 + n-acetyl-beta-d-glucosaminyl-(1->3)-beta-d-galactosyl-(1->4)-beta-d-glucosylceramide  (Golgi apparatus)
   Genes: B3gnt5

2. UDP-GlcNAc:betaGal beta-1,3-N-acetylglucosaminyltransferase 3, Golgi apparatus
   udpgalactose + n-acetyl-beta-d-glucosaminyl-(1->3)-beta-d-galactosyl-(1->4)-beta-d-glucosylceramide → proton + udp c9h11n2o12p2 + lactoneotetraosylceramide  (Golgi apparatus)
   Genes: B4galt1 or B4galt2 or B4galt3 or B4galt4 or B3gnt3

3. UDP-GlcNAc:betaGal beta-1,3-N-acetylglucosaminyltransferase 1
   lactoneotetraosylceramide + udp-n-acetyl-d-glucosamine → proton + udp c9h11n2o12p2 + nlc5cer  (Golgi apparatus)
   Genes: B3gnt2 or B3gnt4 or B3gnt3

4. UDP-GlcNAc:betaGal beta-1,3-N-acetylglucosaminyltransferase 3, Golgi apparatus
   udpgalactose + nlc5cer → proton + udp c9h11n2o12p2 + nLc6Cer  (Golgi apparatus)
   Genes: B4galt1 or B4galt3 or B4galt4 or B3gnt3

5. Galactoside 2-alpha-L-fucosyltransferase 1
   nLc6Cer + gdp-l-fucose → proton + vi2fuc-nlc6 + gdp c10h12n5o11p2  (Golgi apparatus)
   Genes: Fut1 or Fut2 or Fut10 or Fut11

6. ABO blood group (transferase A, alpha 1-3-N-acetylgalactosaminyltransferase; transferase B, alpha 1-3-galactosyltransferase)
   udpgalactose + vi2fuc-nlc6 → proton + udp c9h11n2o12p2 + (gal)4 (glc)1 (glcnac)2 (lfuc)1 (cer)1 (14)  (Golgi apparatus)
   Genes: Abo

Genes: Abo, B3gnt2, B3gnt4, B3gnt3, B4galt1, B4galt2, B4galt3, B4galt4, B3gnt5, Fut1, Fut2, Fut10, Fut11